One subsystem of Generic genome-scale metabolic model of Homo sapiens (QuantitativeBiology/ai-hackathon-humangem), a genome-scale metabolic model of Homo sapiens: 7 reactions and 9 genes.

1. FAD nucleotidohydrolase, EC 3.6.1.9, 3.6.1.18
   FAD + H2O -> AMP + FMN + 2 H+  (cytosol)
   Genes: ENPP3 or ENPP1
   Evidence: PMID 11579996, 11946484, 1315502, 5636362, 8881717, 9211338

2. riboflavin-5-phosphate phosphohydrolase, EC 3.1.3.2
   FMN + H2O -> Pi + riboflavin  (cytosol)
   Genes: ACP3 or ACP4 or ACP7
   Evidence: PMID 12623014, 14630025

3. ATP:riboflavin 5'-phosphotransferase, EC 2.7.1.26
   ATP + riboflavin -> ADP + FMN + H+  (cytosol)
   Genes: RFK
   Evidence: PMID 12623014, 14630025

4. ATP:FMN adenylyltransferase, EC 2.7.7.2
   ATP + FMN + H+ -> FAD + PPi  (cytosol)
   Genes: FLAD1 or LENEP
   Evidence: PMID 16643857, 2157358, 6298797

5. FADH2:NAD+ oxidoreductase, EC 1.5.1.38
   FAD + H+ + NADH -> FADH2 + NAD+  (cytosol)
   Evidence: PMID 10620517

6. FADH2:NADP+ oxidoreductase, EC 1.5.1.30
   FAD + H+ + NADPH -> FADH2 + NADP+  (cytosol)
   Genes: BLVRB
   Evidence: PMID 10620517

7. MAR20117
   FAD + H2O -> AMP + FMN + 2 H+  (peroxisome)
   Evidence: PMID 22185573

Genes: RFK, ACP3, ACP4, ACP7, FLAD1, LENEP, ENPP3, ENPP1, BLVRB

Subsystem: Riboflavin metabolism